A KEGG organism pathway
Organism: Rhodopseudomonas palustris TIE-1 (Prokaryotes > Bacteria > Alphaproteobacteria > Rhodopseudomonas)
Genes are placed on KEGG's reference pathway by orthology. The organism may not use every step.

Reactions:
* 3-[(3aS,4S,5R,7aS)-5-Hydroxy-7a-methyl-1-oxooctahydro-1H-inden-4-yl]-3-oxopropanoyl-CoA => Acetyl-CoA + (3aS,4S,5R,7aS)-5-Hydroxy-7a-methyl-1-oxooctahydro-1H-indene-4-carboxyl-CoA. 3-[(3aS,4S,5R,7aS)-5-Hydroxy-7a-methyl-1-oxooctahydro-1H-inden-4-yl]-3-oxopropanoyl-CoA + CoA <=> (3aS,4S,5R,7aS)-5-Hydroxy-7a-methyl-1-oxooctahydro-1H-indene-4-carboxyl-CoA + Acetyl-CoA (R13479, EC 2.3.1.16). Catalysed by acetyl-CoA acyltransferase: Rpal_1903, Rpal_4236.
* 9-Carboxy-6-methyl-3,7-dioxononanoyl-CoA => Acetyl-CoA + 7-Carboxy-4-methyl-5-oxoheptanoyl-CoA. 9-Carboxy-6-methyl-3,7-dioxononanoyl-CoA + CoA <=> 7-Carboxy-4-methyl-5-oxoheptanoyl-CoA + Acetyl-CoA (R13483, EC 2.3.1.16). Catalysed by acetyl-CoA acyltransferase: Rpal_1903, Rpal_4236.
* (2E)-7-Carboxy-4-methyl-5-oxohept-2-enoyl-CoA => 7-Carboxy-3-hydroxy-4-methyl-5-oxoheptanoyl-CoA. (2E)-7-Carboxy-4-methyl-5-oxohept-2-enoyl-CoA + H2O <=> 7-Carboxy-3-hydroxy-4-methyl-5-oxoheptanoyl-CoA (R13485, EC 4.2.1.-). Catalysed by enoyl-CoA hydratase: Rpal_1431.
* (25R)-3-Oxocholest-4-en-26-oyl-CoA <=> (25S)-3-Oxocholest-4-en-26-oyl-CoA (R13462, EC 5.1.99.4). Catalysed by alpha-methylacyl-CoA racemase: Rpal_1550, Rpal_5150.
* 3,24-Dioxocholest-4-en-26-oyl-CoA => Propanoyl-CoA + 3-Oxochol-4-en-24-oyl-CoA. 3,24-Dioxocholest-4-en-26-oyl-CoA + CoA <=> 3-Oxochol-4-en-24-oyl-CoA + Propanoyl-CoA (R13467, EC 2.3.1.16). Catalysed by acetyl-CoA acyltransferase: Rpal_1903, Rpal_4236.
* 3,22-Dioxochol-4-en-24-oyl-CoA => Acetyl-CoA + 3-Oxopregnene-20-carboxyl-CoA. 3,22-Dioxochol-4-en-24-oyl-CoA + CoA <=> 3-Oxopregnene-20-carboxyl-CoA + Acetyl-CoA (R13471, EC 2.3.1.16). Catalysed by acetyl-CoA acyltransferase: Rpal_1903, Rpal_4236.

Name of this pathway: Steroid degradation - Rhodopseudomonas palustris TIE-1
KEGG pathway rpt00984
Class: Metabolism > Xenobiotics biodegradation and metabolism
